AGORA 1.03 Bacillus timonensis 10403023: Nucleotide salvage pathway
Organism: Bacillus timonensis 10403023
4 reactions and 5 genes.

reaction | equation | compartment | EC | gene rule | PMID
ADPT: Adenine Phosphoribosyltransferase | Adenine + 5-Phospho-alpha-D-ribose 1-diphosphate -> AMP + Diphosphate | cytosol | 2.4.2.7, 2.4.2.8 | g.23344.CDS.974 or g.23344.CDS.3283 | -
GUAPRT: Guanine Phosphoribosyltransferase | Guanine + 5-Phospho-alpha-D-ribose 1-diphosphate -> GMP + Diphosphate | cytosol | 2.4.2.22, 2.4.2.7, 2.4.2.8 | g.23344.CDS.4518 | -
HXPRT: Hypoxanthine Phosphoribosyltransferase (Hypoxanthine) | Hypoxanthine + 5-Phospho-alpha-D-ribose 1-diphosphate -> IMP + Diphosphate | cytosol | 2.4.2.8 | g.23344.CDS.4518 | -
UPPRT: uracil phosphoribosyltransferase | 5-Phospho-alpha-D-ribose 1-diphosphate + uracil -> Diphosphate + UMP | cytosol | 2.4.2.9 | (g.23344.CDS.2612 or g.23344.CDS.171) and g.23344.CDS.171 | -

Genes: g.23344.CDS.974, g.23344.CDS.3283, g.23344.CDS.4518, g.23344.CDS.2612, g.23344.CDS.171